Miscellaneous in Enterococcus faecium TX0133B
Subsystem of AGORA2 Enterococcus faecium TX0133B, a genome-scale metabolic model of Enterococcus faecium TX0133B, version 2.01. It holds 10 reactions and 20 genes.

1. Amide hydrolase
   Amide + H2O <-> R total + Ammonium  (cytosol)
   Genes: HMPREF9526_RS09725 or (WP_002287105.1 or HMPREF9526_RS14580)

2. D-Glyceraldehyde 3-phosphate phosphatase
   L-arginine + Glyceraldehyde 3-phosphate <-> H+ + L-N2-(2-Carboxyethyl)arginine + phosphate  (cytosol)
   Genes: HMPREF9526_RS13205 or E6A31_RS03120 [WP_002294056.1] or HMPREF9526_RS09635 or WP_002289003.1

3. Carboxylic Acid Dissociation, EC 4.2.1.1
   CO2 + H2O <-> H+ + Bicarbonate  (cytosol)
   Genes: WP_002288887.1

4. alcohol:NAD+ oxidoreductase
   2-Hydroxymethylnaphthalene + NAD+ <-> 2-Naphthaldehyde + H+ + NADH  (cytosol)
   Genes: E6A31_RS00955 [WP_002294206.1] or WP_002287572.1 or E6A31_RS07060 [WP_002296645.1] or E6A31_RS07065 [WP_002321677.1] or HMPREF9526_RS01255 or E6A31_RS13330 [WP_002288131.1] or E6A31_RS02965 [WP_002287048.1] or HMPREF9526_RS04885

5. alcohol:NAD+ oxidoreductase
   1-Hydroxymethylnaphthalene + NAD+ <-> 1-Naphthaldehyde + H+ + NADH  (cytosol)
   Genes: HMPREF9526_RS01255 or E6A31_RS07065 [WP_002321677.1] or E6A31_RS07060 [WP_002296645.1] or WP_002287572.1 or E6A31_RS00955 [WP_002294206.1] or HMPREF9526_RS04885 or E6A31_RS02965 [WP_002287048.1] or E6A31_RS13330 [WP_002288131.1]

6. primary_alcohol:NAD+ oxidoreductase
   Primary alcohol + NAD+ <-> Aldehyde + H+ + NADH  (cytosol)
   Genes: HMPREF9526_RS04885 or E6A31_RS13330 [WP_002288131.1] or E6A31_RS02965 [WP_002287048.1] or HMPREF9526_RS01255 or E6A31_RS00955 [WP_002294206.1] or WP_002287572.1 or E6A31_RS07065 [WP_002321677.1] or E6A31_RS07060 [WP_002296645.1]

7. [Acetyl-CoA carboxylase] phosphate phosphohydrolase
   [Acetyl-CoA carboxylase] phosphate + H2O <-> [Acetyl-CoA carboxylase] + H+ + phosphate  (cytosol)
   Genes: WP_002294249.1

8. Secondary_alcohol:NAD+ oxidoreductase
   Secondary alcohol + NAD+ <-> H+ + Ketone + NADH  (cytosol)
   Genes: HMPREF9526_RS01255 or WP_002287572.1 or E6A31_RS00955 [WP_002294206.1] or E6A31_RS07065 [WP_002321677.1] or E6A31_RS07060 [WP_002296645.1] or HMPREF9526_RS04885 or E6A31_RS13330 [WP_002288131.1] or E6A31_RS02965 [WP_002287048.1]

9. CTP:D-Tagatose 6-Phosphate 1-Phosphotransferase
   D-tagatofuranose 6-phosphate(2-) + CTP <-> D-tagatofuranose 1,6-bisphosphate(4-) + CDP + H+  (cytosol)
   Genes: HMPREF9526_RS11080 or HMPREF9526_RS09935 or HMPREF9526_RS01145

10. ITP:D-Tagatose 6-Phosphate 1-Phosphotransferase
   D-tagatofuranose 6-phosphate(2-) + ITP(3-) <-> D-tagatofuranose 1,6-bisphosphate(4-) + H+ + IDP(3-)  (cytosol)
   Genes: HMPREF9526_RS09935 or HMPREF9526_RS11080 or HMPREF9526_RS01145